SRR9274925.asm1 (Gibbons-Lab/2021_microbiome_course_data): Purine metabolism (De novo)
Organism: an organism or community that the file does not name
3 reactions and 4 genes.
The model file names no subsystems; reactions are grouped by the subsystem or pathway that their identifiers have in BiGG, VMH, KEGG or MetaCyc, so a group may be only a fragment of its pathway.

- ATP + Glycine + 5-Phospho-beta-D-ribosylamine <-> ADP + N1-(5-Phospho-D-ribosyl)glycinamide + H+ + Phosphate in the cytosol. Phosphoribosylamine---glycine ligase (EC 6.3.4.13), encoded by k141_38_60.
- ATP + 2-(Formamido)-N1-(5-phospho-D-ribosyl)acetamidine -> ADP + 5-amino-1-(5-phospho-D-ribosyl)imidazole + Phosphate + H+ in the cytosol. Phosphoribosylformylglycinamidine cyclo-ligase (EC 6.3.3.1), encoded by k141_38_61.
- 5-amino-1-(5-phospho-D-ribosyl)imidazole + ATP + CO2 + H2O -> 5-amino-1-(5-phospho-D-ribosyl)imidazole-4-carboxylate + ADP + 2 H+ + Phosphate in the cytosol. Phosphoribosylaminoimidazole carboxylase  ATP dependent, encoded by k141_38_55 and k141_38_56.

Genes: k141_38_55, k141_38_56, k141_38_60, k141_38_61